# Phosphatidylethanolamine Biosynthesis PE(20:4(5Z,8Z,11Z,13E)-OH(15S)/16:0) (SMP0127435, PW129054)

Organism: Homo sapiens
Category: Metabolic

## Description
Phosphatidylethanolamines (PE) are a class of phospholipids that incorporate a phosphoric acid headgroup into a diacylglycerol backbone. They are the second most abundant phospholipid in eukaryotic cell membranes, and contrary to phosphatidylcholine, it is concentrated with phosphatidylserine in the cell membrane's inner leaflet. In Homo sapiens, there exist two phosphatidylethanolamine biosynthesis pathways. In the visualization, all enzymes that are dark green in colour are membrane-localized. The first pathway synthesizes phosphatidylethanolamine from ethanolamine via the Kennedy pathway. First, the cytosol-localized enzyme choline/ethanolamine kinase catalyzes the conversion of choline into phosphocholine. Second, choline-phosphate cytidylyltransferase, localized to the endoplasmic reticulum membrane, catalyzes the conversion of phosphocholine to CDP-choline. Last, choline/ethanolaminephosphotransferase catalyzes phosphatidylcholine biosynthesis from CDP-choline. It requires either magnesium or manganese ions as cofactors. Phosphatidylethanolamine is also synthesized from phosphatidylserine at the mitochondrial inner membrane by phosphatidylserine decarboxylase. Phosphatidylserine, itself, is synthesized using a base-exchange reaction with phosphatidylcholine. This reaction is catalyzed by phosphatidylserine synthase which is located in the endoplasmic reticulum membrane.

## Reactions among these elements
1. Ethanolamine + Adenosine triphosphate => O-Phosphoethanolamine + Adenosine diphosphate + Hydrogen Ion; catalysed by Choline/ethanolamine kinase (CHKA)
2. Cytidine triphosphate + O-Phosphoethanolamine => Pyrophosphate + CDP-ethanolamine; catalysed by Ethanolamine-phosphate cytidylyltransferase (PCYT2)

## Proteins
Choline/ethanolamine kinase (CHKB, Q9Y259); Ethanolamine-phosphate cytidylyltransferase (PCYT2, Q99447); PhosphatidylSerine SYnthase; Choline/EthanolaminePhosphoTransferase

## Genes in the diagram
CHKA, PTDSS1, PISD, CEPT1

## Metabolites
Adenosine diphosphate; Adenosine triphosphate; Carbon dioxide; CDP-ethanolamine; Choline; Cytidine monophosphate; Cytidine triphosphate; Ethanolamine; Hydrogen Ion; L-Serine; O-Phosphoethanolamine; Phosphatidylcholine; Pyrophosphate

## References
PMID 22791820, PMID 10893425, PMID 19915674, PMID 1618328, PMID 16554811, PMID 15489334, PMID 9083101, PMID 14702039